starting_model (opencobra/cobratoolbox): Aminosugar Metabolism
Organism: Homo sapiens
24 reactions and 23 genes.

reaction | equation | compartment | EC | gene rule | PMID
ACGALK: N-acetylgalactosamine kinase | ATP(4-) + N-Acetyl-D-galactosamine → proton + ADP + N-Acetyl-D-galactosamine 1-phosphate | cytosol | 2.7.1.157, 2.7.1.162 | - | -
UAGALDP: UDP-N-acetylgalactosamine diphosphorylase | proton + N-Acetyl-D-galactosamine 1-phosphate + UTP → Diphosphate + UDP-N-acetyl-D-galactosamine | cytosol | 2.7.7.83 | - | -
UAG4E: UDP N acetylglucosamine 4 epimerase | UDP-N-acetyl-D-glucosamine ⇌ UDP-N-acetyl-D-galactosamine | cytosol | 5.1.3.2, 5.1.3.7 | (GALE) or (GALE) | -
ACGALK2: N-acetylgalactosamine kinase (ITP) | N-Acetyl-D-galactosamine + ITP → proton + N-Acetyl-D-galactosamine 1-phosphate + IDP | cytosol | - | - | -
ACNAM9PL2: N-Acetylneuraminate 9-phosphate pyruvate-lyase (pyruvate-phosphorylating) | H2O + Phosphoenolpyruvate + D-Mannose 6-phosphate → hydrogenphosphate + 2-keto-3-deoxy-D-glycero-D-galactononic acid 9-phosphate | cytosol | - | NANS | -
KDNH: 2-keto-3deoxy-D-glycero-D-galactononic acid phosphohydrolase | H2O + 2-keto-3-deoxy-D-glycero-D-galactononic acid 9-phosphate → hydrogenphosphate + 2-keto-3-deoxy-D-glycero-D-galactononic acid | cytosol | - | - | -
CHTNASE | 2 H2O + chitin → 3 N-Acetyl-D-glucosamine | cytosol | - | (CHIA) or (MANSC1) or (CHIT1) | -
ACGAM2E: N-acetylglucosamine 2-epimerase | N-Acetyl-D-glucosamine ⇌ N-Acetyl-D-mannosamine | cytosol | 5.1.3.8 | RENBP | -
ACNMLr | N-Acetylneuraminate ⇌ pyruvate + N-Acetyl-D-mannosamine | cytosol | - | - | -
AMANK: N-acetyl-D-mannosamine kinase | ATP(4-) + N-Acetyl-D-mannosamine → proton + ADP + N-Acetyl-D-mannosamine 6-phosphate | cytosol | 2.7.1.60 | (GNE) or (NAGK) | -
ACNAM9PL: N-Acetylneuraminate 9-phosphate pyruvate-lyase (pyruvate-phosphorylating) | H2O + Phosphoenolpyruvate + N-Acetyl-D-mannosamine 6-phosphate → hydrogenphosphate + N-Acetylneuraminate 9-phosphate | cytosol | 2.5.1.57 | NANS | -
ACNAMPH: N-Acetylneuraminate 9-phosphate phosphohydrolase | H2O + N-Acetylneuraminate 9-phosphate → hydrogenphosphate + N-Acetylneuraminate | cytosol | 3.1.3.29 | - | -
CMPSAS | N-Acetylneuraminate + CTP → Diphosphate + CMP-N-acetyl-beta-neuraminate(2-) | cytosol | - | CMAS | -
ACGAMK: N-acetylglucosamine kinase | ATP(4-) + N-Acetyl-D-glucosamine → proton + ADP + N-Acetyl-D-glucosamine 6-phosphate | cytosol | 2.7.1.59 | NAGK | -
ACGAMPM: Phosphoacetylglucosamine mutase | N-Acetyl-D-glucosamine 6-phosphate ⇌ N-Acetyl-D-glucosamine 1-phosphate | cytosol | 5.4.2.3 | PGM3 | -
UAGDP: UDP-N-acetylglucosamine diphosphorylase | proton + N-Acetyl-D-glucosamine 1-phosphate + UTP → Diphosphate + UDP-N-acetyl-D-glucosamine | cytosol | 2.7.7.23 | (UAP1) or (UAP1L1) | -
UAG2EMAi | H2O + UDP-N-acetyl-D-glucosamine → proton + UDP + N-Acetyl-D-mannosamine | cytosol | - | GNE | -
AGDC: N-acetylglucosamine-6-phosphate deacetylase | H2O + N-Acetyl-D-glucosamine 6-phosphate → D-Glucosamine 6-phosphate + Acetate | cytosol | 3.5.1.25 | AMDHD2 | -
ACGAM6PSi | Acetyl-CoA + D-Glucosamine 6-phosphate → proton + Coenzyme A + N-Acetyl-D-glucosamine 6-phosphate | cytosol | - | GNPNAT1 | -
G6PDA: Glucosamine-6-phosphate deaminase | H2O + D-Glucosamine 6-phosphate → Ammonium + D-Fructose 6-phosphate | cytosol | 3.5.99.6 | (GNPDA2) or (GNPDA1) | -
GF6PTA: Glutamine-fructose-6-phosphate transaminase | L-glutamine + D-Fructose 6-phosphate → L-glutamate(1-) + D-Glucosamine 6-phosphate | cytosol | 2.6.1.16 | (GFPT1) or (GFPT2) | -
CHTNASEe: Chitinase, extracellular | 2 H2O + chitin → 3 N-Acetyl-D-glucosamine | extracellular space | - | CHIA | -
CMPSASn: CMP sialic acid synthase, nuclear | N-Acetylneuraminate + CTP → CMP-N-acetyl-beta-neuraminate(2-) + Diphosphate | nucleus | 2.7.7.43 | CMAS | -
HEX10: Hexokinase (D-glucosamine:ATP) | ATP(4-) + D-Glucosamine → proton + ADP + D-Glucosamine 6-phosphate | cytosol | 2.7.1.1, 2.7.1.8 | (GCK) or (HK2) or (HK1) or (GCK) or (HKDC1) or (HK1) or (GCK) or (HK1) or (HK1) or (HK3) or (HK1) | -

Genes: RENBP, GNPNAT1, NAGK, PGM3, NANS, AMDHD2, GNE, CHIA, MANSC1, CHIT1, CMAS, GNPDA2, GNPDA1, GFPT1, GFPT2, GCK, HK2, HK1, HKDC1, HK3, GALE, UAP1, UAP1L1